Aminosugar metabolism in Enterococcus faecium 9931110 4
Subsystem of AGORA2 Enterococcus faecium 9931110 4, a genome-scale metabolic model of Enterococcus faecium 9931110 4, version 2.01. It holds 11 reactions and 10 genes.

1. N-Acetylglucosamine Kinase (ACGAMK), EC 2.7.1.59
   N-acetyl-D-glucosamine + ATP -> N-acetyl-D-glucosamine 6-phosphate(2-) + ADP + proton  (cytosol)

2. N-Acetylglucosamine-6-Phosphate Deacetylase (AGDC), EC 3.5.1.25
   N-acetyl-D-glucosamine 6-phosphate(2-) + Water -> Acetate + D-Glucosamine 6-phosphate  (cytosol)
   Genes: SI1_RS10660

3. Glucosamine-6-Phosphate Deaminase (G6PDA), EC 3.5.99.6
   D-Glucosamine 6-phosphate + Water -> D-Fructose 6-phosphate + Ammonium  (cytosol)
   Genes: SI1_RS15215

4. Glutamine-Fructose-6-Phosphate Transaminase (GF6PTA), EC 2.6.1.16
   D-Fructose 6-phosphate + L-glutamine -> D-Glucosamine 6-phosphate + L-glutamate  (cytosol)
   Genes: 1157441.3.1104.peg

5. N-acetylmannosamine 6-phosphate epimerase (AMANAPEr), EC 5.1.3.9
   N-acetyl-D-mannosamine 6-phosphate(2-) <-> N-acetyl-D-glucosamine 6-phosphate(2-)  (cytosol)
   Genes: SI1_RS09310

6. N-Acetyl-D-Mannosamine Kinase (AMANK), EC 2.7.1.60
   N-acetyl-D-mannosamine + ATP -> N-acetyl-D-mannosamine 6-phosphate(2-) + ADP + proton  (cytosol)
   Genes: SI1_RS06900

7. UDP-N-Acetylglucosamine Diphosphorylase (UAGDP), EC 2.7.7.23
   N-Acetyl-D-glucosamine 1-phosphate + proton + UTP -> Diphosphate + UDP-N-acetyl-alpha-D-glucosamine(2-)  (cytosol)
   Genes: 1157441.3.1822_5_4.peg

8. UDP-N-acetylglucosamine 2-epimerase (UAG2E), EC 5.1.3.14
   UDP-N-acetyl-alpha-D-glucosamine(2-) <-> UDP-N-acetyl-D-mannosamine  (cytosol)

9. beta-1,4-N-acetylmannosaminyltransferase (UACMAMAT), EC 2.4.1.187
   UDP-N-acetyl-D-mannosamine + Undecaprenyl diphospho N-acetyl-glucosamine <-> N-Acetyl-beta-D-mannosaminyl-1,4-N-acetyl-D- glucosaminyldiphosphoundecaprenol + proton + UDP  (cytosol)

10. UDP-N-Acetylglucosamine 4-Epimerase (UAG4E), EC 5.1.3.7
   UDP-N-acetyl-alpha-D-glucosamine(2-) <-> UDP-N-acetyl-D-galactosamine(2-)  (cytosol)
   Genes: SI1_RS13035 or SI1_RS08175

11. UDP-N-acetylglucosamine 1-carboxyvinyltransferase (EC 2.5.1.7) (UAGCVT_r)
   Phosphoenolpyruvate + UDP-N-acetyl-alpha-D-glucosamine(2-) <-> hydrogenphosphate + UDP-N-acetyl-3-O-(1-carboxyvinyl)-D-glucosamine  (cytosol)
   Genes: SI1_RS06880 or SI1_RS12365